Lipoic acid metabolism - Shigella sp. PIB
KEGG pathway shig00785
Organism: Shigella sp. PIB (Prokaryotes > Bacteria > Enterobacteria > Shigella)
Derived from the reference map by orthology, which does not show that the pathway is active here.
Only part of this genome's gene assignments is listed here.
Class: Metabolism > Metabolism of cofactors and vitamins

[Pyruvate oxidation, pyruvate => acetyl-CoA (module M00307, complete in this genome)]
(1) Pyruvate + Thiamin diphosphate => 2-(alpha-Hydroxyethyl)thiamine diphosphate. Pyruvate + Thiamin diphosphate <=> 2-(alpha-Hydroxyethyl)thiamine diphosphate + CO2 (R00014, EC 1.2.4.1). Catalysed by pyruvate dehydrogenase E1 component: aceE (LXH19_18210).
(2) 2-(alpha-Hydroxyethyl)thiamine diphosphate + Enzyme N6-(lipoyl)lysine <=> [Dihydrolipoyllysine-residue acetyltransferase] S-acetyldihydrolipoyllysine + Thiamin diphosphate (R03270, EC 1.2.4.1). Catalysed by pyruvate dehydrogenase E1 component: aceE.
(3) [Dihydrolipoyllysine-residue acetyltransferase] S-acetyldihydrolipoyllysine => Acetyl-CoA + Enzyme N6-(dihydrolipoyl)lysine. Acetyl-CoA + Enzyme N6-(dihydrolipoyl)lysine <=> CoA + [Dihydrolipoyllysine-residue acetyltransferase] S-acetyldihydrolipoyllysine (R02569, EC 2.3.1.12). Catalysed by pyruvate dehydrogenase E2 component (dihydrolipoyllysine-residue acetyltransferase): aceF (LXH19_18205).
Alternative to steps 1-3: Pyruvate => Acetyl-CoA. Pyruvate + CoA + NAD+ <=> Acetyl-CoA + CO2 + NADH + H+ (R00209, EC 1.2.1.104). Catalysed by pyruvate dehydrogenase E1 component: aceE; dihydrolipoyl dehydrogenase: lpdA (LXH19_18200); pyruvate dehydrogenase E2 component (dihydrolipoyllysine-residue acetyltransferase): aceF. Alternatively: 2 Reduced ferredoxin + Acetyl-CoA + CO2 + 2 H+ <=> 2 Oxidized ferredoxin + Pyruvate + CoA (R01196, EC 1.2.7.1). Catalysed by pyruvate-ferredoxin/flavodoxin oxidoreductase: nifJ (LXH19_11960). Alternatively: Pyruvate + CoA + Oxidized flavodoxin <=> Acetyl-CoA + CO2 + Reduced flavodoxin (R10866, EC 1.2.8.1). Catalysed by pyruvate-ferredoxin/flavodoxin oxidoreductase: nifJ.
(4) Enzyme N6-(dihydrolipoyl)lysine <=> Enzyme N6-(lipoyl)lysine. Enzyme N6-(dihydrolipoyl)lysine + NAD+ <=> Enzyme N6-(lipoyl)lysine + NADH + H+ (R07618, EC 1.8.1.4). Catalysed by dihydrolipoyl dehydrogenase: lpdA.

[Lipoic acid biosynthesis, plants and bacteria, octanoyl-ACP => dihydrolipoyl-E2/H (module M00881, complete in this genome)]
(1) Octanoyl-[acp] => [Lipoyl-carrier protein E2]-N6-octanoyl-L-lysine. Octanoyl-[acp] + Lipoyl-carrier protein E2 <=> [Lipoyl-carrier protein E2]-N6-octanoyl-L-lysine + Acyl-carrier protein (R12427, EC 2.3.1.181). Catalysed by lipoyl(octanoyl) transferase: lipB (LXH19_15705).
(2) [Lipoyl-carrier protein E2]-N6-octanoyl-L-lysine => Enzyme N6-(dihydrolipoyl)lysine. [Lipoyl-carrier protein E2]-N6-octanoyl-L-lysine + [Fe-S] cluster scaffold protein carrying a [4Fe-4S]2+ cluster + 2 S-Adenosyl-L-methionine + 2 Reduced [2Fe-2S] ferredoxin + 8 H+ <=> Enzyme N6-(dihydrolipoyl)lysine + [Fe-S] cluster scaffold protein + 2 Hydrogen sulfide + 4 Fe2+ + 2 L-Methionine + 2 5'-Deoxyadenosine + 2 Oxidized [2Fe-2S] ferredoxin (R12423, EC 2.8.1.8). Catalysed by lipoyl synthase: lipA (LXH19_15715).
(3) From the substrate of step 1: Octanoyl-[acp] => [Glycine cleavage system H]-N6-octanoyl-L-lysine. Octanoyl-[acp] + Glycine cleavage system H <=> [Glycine cleavage system H]-N6-octanoyl-L-lysine + Acyl-carrier protein (R12428, EC 2.3.1.181). Catalysed by lipoyl(octanoyl) transferase: lipB.
(4) [Glycine cleavage system H]-N6-octanoyl-L-lysine => Dihydrolipoylprotein. [Glycine cleavage system H]-N6-octanoyl-L-lysine + [Fe-S] cluster scaffold protein carrying a [4Fe-4S]2+ cluster + 2 S-Adenosyl-L-methionine + 2 Reduced [2Fe-2S] ferredoxin + 8 H+ <=> Dihydrolipoylprotein + [Fe-S] cluster scaffold protein + 2 Hydrogen sulfide + 4 Fe2+ + 2 L-Methionine + 2 5'-Deoxyadenosine + 2 Oxidized [2Fe-2S] ferredoxin (R12424, EC 2.8.1.8). Catalysed by lipoyl synthase: lipA.

[Glycine cleavage system (module M00621, partly present)]
(1) Glycine + Lipoylprotein => [Protein]-S8-aminomethyldihydrolipoyllysine + CO2. Reaction R03425.
(2) [Protein]-S8-aminomethyldihydrolipoyllysine + Tetrahydrofolate <=> Dihydrolipoylprotein + 5,10-Methylenetetrahydrofolate + Ammonia (R04125, EC 2.1.2.10). Catalysed by glycine cleavage system T protein (aminomethyltransferase): gcvT (LXH19_04320).
(3) Dihydrolipoylprotein <=> Lipoylprotein. Dihydrolipoylprotein + NAD+ <=> Lipoylprotein + NADH + H+ (R03815, EC 1.8.1.4). Catalysed by dihydrolipoyl dehydrogenase: lpdA.
(4) From the substrate of step 2: Glycine + Tetrahydrofolate => Ammonia + 5,10-Methylenetetrahydrofolate. Glycine + Tetrahydrofolate + NAD+ <=> 5,10-Methylenetetrahydrofolate + Ammonia + CO2 + NADH + H+ (R01221, EC 1.4.1.27). Catalysed by dihydrolipoyl dehydrogenase: lpdA; glycine cleavage system T protein (aminomethyltransferase): gcvT; glycine cleavage system H protein: gcvH (LXH19_04325).

[Further reactions]
2-Oxoglutarate + Thiamin diphosphate => 3-Carboxy-1-hydroxypropyl-ThPP. 2-Oxoglutarate + Thiamin diphosphate <=> 3-Carboxy-1-hydroxypropyl-ThPP + CO2 (R00621, EC 1.2.4.2). Catalysed by 2-oxoglutarate dehydrogenase E1 component: sucA (LXH19_15315).
3-Carboxy-1-hydroxypropyl-ThPP + Enzyme N6-(lipoyl)lysine <=> [Dihydrolipoyllysine-residue succinyltransferase] S-succinyldihydrolipoyllysine + Thiamin diphosphate (R03316, EC 1.2.4.2). Catalysed by 2-oxoglutarate dehydrogenase E1 component: sucA.
[Dihydrolipoyllysine-residue succinyltransferase] S-glutaryldihydrolipoyllysine => Enzyme N6-(dihydrolipoyl)lysine + Glutaryl-CoA. Glutaryl-CoA + Enzyme N6-(dihydrolipoyl)lysine <=> CoA + [Dihydrolipoyllysine-residue succinyltransferase] S-glutaryldihydrolipoyllysine (R02571, EC 2.3.1.61). Catalysed by 2-oxoglutarate dehydrogenase E2 component (dihydrolipoamide succinyltransferase): odhB (LXH19_15310).
[Dihydrolipoyllysine-residue succinyltransferase] S-succinyldihydrolipoyllysine => Succinyl-CoA + Enzyme N6-(dihydrolipoyl)lysine. Succinyl-CoA + Enzyme N6-(dihydrolipoyl)lysine <=> CoA + [Dihydrolipoyllysine-residue succinyltransferase] S-succinyldihydrolipoyllysine (R02570, EC 2.3.1.61). Catalysed by 2-oxoglutarate dehydrogenase E2 component (dihydrolipoamide succinyltransferase): odhB.
(R)-Lipoate => Lipoyl-AMP. ATP + (R)-Lipoate <=> Diphosphate + Lipoyl-AMP (R07770, EC 6.3.1.20). Catalysed by lipoate---protein ligase: lplA (LXH19_18930).
Octanoic acid => [Lipoyl-carrier protein E2]-N6-octanoyl-L-lysine. ATP + Octanoic acid + Lipoyl-carrier protein E2 <=> [Lipoyl-carrier protein E2]-N6-octanoyl-L-lysine + AMP + Diphosphate (R12429, EC 6.3.1.20). Catalysed by lipoate---protein ligase: lplA.
(R)-Lipoate => Lipoylprotein. ATP + (R)-Lipoate + Glycine cleavage system H <=> Lipoylprotein + AMP + Diphosphate (R12433, EC 6.3.1.20). Catalysed by lipoate---protein ligase: lplA.
Dihydrolipoate => Dihydrolipoyl-AMP. ATP + Dihydrolipoate <=> Dihydrolipoyl-AMP + Diphosphate (R12434). Catalysed by lipoate---protein ligase: lplA.
(R)-Lipoate => Enzyme N6-(lipoyl)lysine. ATP + (R)-Lipoate + Lipoyl-carrier protein E2 <=> Enzyme N6-(lipoyl)lysine + AMP + Diphosphate (R12449, EC 6.3.1.20). Catalysed by lipoate---protein ligase: lplA.

[Modules complete in this genome]
Pyruvate oxidation, pyruvate => acetyl-CoA (M00307)
Lipoic acid biosynthesis, plants and bacteria, octanoyl-ACP => dihydrolipoyl-E2/H (M00881)
